Reactions with no subsystem in Streptococcus pneumoniae gamPNI0373
Subsystem of AGORA2 Streptococcus pneumoniae gamPNI0373, a genome-scale metabolic model of Streptococcus pneumoniae gamPNI0373, version 2.01. It holds 4 reactions and 5 genes.

1. ATP synthase (four protons for one ATP) (ATPS4), EC 3.6.3.14
   ADP [cytosol] + 4 proton [extracellular space] + hydrogenphosphate [cytosol] -> ATP [cytosol] + Water [cytosol] + 3 proton [cytosol]
   Genes: HMPREF1038_RS07290 and HMPREF1038_RS07275 and HMPREF1038_RS07280 and unknown genes and HMPREF1038_RS07285 and unknown gene and HMPREF1038_RS07295 and unknown gene
   MetaNetX MNXR81785

2. Trimethylamine N-oxide reductase (menaquinol 8) (TMAOR1), EC 1.6.6.9
   proton + Menaquinol 8 + Trimethylamine N-oxide -> Water + Menaquinone 8 + trimethylamine  (cytosol)
   MetaNetX MNXR26708

3. bio1
   0.0030965 10-Formyltetrahydrofolate + 0.0030965 2-Demethylmenaquinone 8 + 0.0030965 5-Methyltetrahydrofolate + 0.0030965 acyl carrier protein + 0.025011 Peptidoglycan polymer (n subunits) + 0.0030965 Adenosylcobalamin + 0.42793 L-alanine + 0.0030965 S-Adenosyl-L-methionine + 0.2467 L-arginine + 0.20083 L-asparagine + 0.20083 L-aspartate + 40.1102 ATP + 0.0030965 calcium(2+) + 0.0030965 Chloride + 0.010648 cardiolipin (tetraoctadecanoyl, n-C18:0) + 0.010648 cardiolipin (14-methyl-hexadecanoyl, anteiso-C17) + 0.010648 cardiolipin (15-methyl-hexadecanoyl, iso-C17) + 0.0030965 Coenzyme A + 0.0030965 Co2+ + 0.084104 CTP + 0.0030965 Cu2+ + 0.076147 L-cysteine + 0.019291 dATP + 0.012754 dCTP + 0.012754 dGTP + DNA replication + 0.019291 dTTP + 0.0030965 Flavin adenine dinucleotide oxidized + 0.0030965 Fe2+ + 0.0030965 Fe3+ + 0.21909 L-glutamine + 0.21909 L-glutamate + 0.50987 Glycine + 0.001806 glycerol teichoic acid (n=45), linked, unsubstituted + 0.001806 glycerol teichoic acid (n=45), linked, D-ala substituted + 0.001806 glycerol teichoic acid (n=45), linked, glucose substituted + 0.0030965 Reduced glutathione + 0.13541 GTP + 35.5403 Water + 0.079264 L-histidine + 0.2418 L-isoleucine + 0.0030965 potassium + 0.37539 L-leucine + 0.28544 L-lysine + 0.1278 L-methionine + 0.0030965 magnesium + 0.0030965 Mn2+ + 0.0030965 Menaquinone 8 + 0.0030965 Nicotinamide adenine dinucleotide + 0.0030965 Nicotinamide adenine dinucleotide phosphate + 0.010648 phosphatidylethanolamine (dioctadecanoyl, n-C18:0) + 0.010648 Phosphatidylethanolamine (14-methyl-hexadecanoyl, anteiso-C17) + 0.010648 Phosphatidylethanolamine (15-methyl-hexadecanoyl, iso-C17) + 0.010648 Phosphatidylglycerol (dioctadecanoyl, n-C18:0) + 0.010648 Phosphatidylglycerol (14-methyl-hexadecanoyl, anteiso-C17) + 0.010648 Phosphatidylglycerol (15-methyl-hexadecanoyl, iso-C17) + 0.15452 L-phenylalanine + 0.0030965 Protoheme + 0.18435 L-proline + Protein biosynthesis + 0.0030965 Putrescine + 0.0030965 Pyridoxal 5-phosphate + 0.0030965 Ubiquinone-8 + 0.0030965 Riboflavin + RNA transcription + 0.17946 L-serine + 0.0030965 Siroheme + 0.0030965 sulfate + 0.0030965 Spermidine + 0.001885 minor teichoic acid (acetylgalactosamine glucose phosphate, n=30) + 0.0030965 5,6,7,8-Tetrahydrofolate + 0.0030965 Thiamine diphosphate + 0.21107 L-threonine + 0.047202 L-tryptophan + 0.12068 L-tyrosine + 0.025011 Undecaprenyl diphosphate + 0.090832 UTP + 0.35223 L-valine + 0.0030965 Zinc -> 0.025011 Peptidoglycan polymer (n-1 subunits) + 40 ADP + 0.0030965 apoprotein + Produced biomass + 0.0030965 Cobinamide + 0.0030965 5,6-Dimethylbenzimidazole + 40 proton + 39.9969 hydrogenphosphate + 0.48461 Diphosphate  (cytosol)

4. Trimethylamine N-oxide reductase (demethylmenaquinol 8) (TMAOR2), EC 1.6.6.9
   2-Demethylmenaquinol 8 + proton + Trimethylamine N-oxide -> 2-Demethylmenaquinone 8 + Water + trimethylamine  (cytosol)
   MetaNetX MNXR26771